One subsystem of Lactobacillus taiwanensis strain 609u (Tjmoutinho/Lactobacillus), a genome-scale metabolic model of Lactobacillus taiwanensis: 5 reactions and 6 genes.
The model file names no subsystems; reactions are grouped by the subsystem or pathway that their identifiers have in BiGG, VMH, KEGG or MetaCyc, so a group may be only a fragment of its pathway.

1. dTTP:alpha-D-glucose-1-phosphate thymidylyltransferase, EC 2.7.7.24
   Glucose-1-phosphate + TTP <=> PPi + dTDPglucose  (cytosol)
   Genes: 508451_._3_._peg_._523

2. dTDPglucose 4,6-hydro-lyase, EC 4.2.1.46
   dTDPglucose => H2O + dTDP-4-oxo-6-deoxy-D-glucose  (cytosol)
   Genes: 508451_._3_._peg_._524

3. dTDP-4-dehydro-6-deoxy-D-glucose 3,5-epimerase, EC 5.1.3.13
   dTDP-4-oxo-6-deoxy-D-glucose <=> dTDP-4-oxo-L-rhamnose  (cytosol)
   Genes: 508451_._3_._peg_._522

4. dTDP-6-deoxy-L-mannose:NADP+ 4-oxidoreductase, EC 1.1.1.133
   NADP + dTDP-rhamnose <=> NADPH + H+ + dTDP-4-oxo-L-rhamnose  (cytosol)
   Genes: 508451_._3_._peg_._521 or 508451_._3_._peg_._521

5. ATP:streptomycin 6-phosphotransferase, EC 2.7.1.72
   ATP + Streptomycin <=> ADP + Streptomycin 6-phosphate  (cytosol)
   Genes: 508451_._3_._peg_._687 or 508451_._3_._peg_._688

Genes: 508451_._3_._peg_._522, 508451_._3_._peg_._524, 508451_._3_._peg_._523, 508451_._3_._peg_._687, 508451_._3_._peg_._688, 508451_._3_._peg_._521

Subsystem: Streptomycin biosynthesis